No description (dengxiao01/model_contorl): Steroid Metabolism
Organism: Danio rerio
3 reactions and 3 genes.
The model file names no subsystems; reactions are grouped by the subsystem or pathway that their identifiers have in BiGG, VMH, KEGG or MetaCyc, so a group may be only a fragment of its pathway.

- NADH + H(+) + estrone <=> 17beta-estradiol + NAD(+) in the generic compartment 1. mnxr145252 (EC 1.1.1.210, 1.1.1.239, 1.1.1.357, 1.1.1.51, 1.1.1.62), encoded by hsd17b12a;zgc:55589 or hsd17b12b;zgc:73289. Rhea 24612, 24613; KEGG R02352; MetaNetX MNXR145252.
- H(+) + estrone + NADPH <=> NADP(+) + 17beta-estradiol in the generic compartment 1. mnxr191429 (EC 1.1.1.51, 1.1.1.62), encoded by hsd17b12a;zgc:55589 or hsd17b12b;zgc:73289. Rhea 24616, 24617; KEGG R02353; MetaNetX MNXR191429.
- testosterone + NADP(+) <=> H(+) + androst-4-ene-3,17-dione + NADPH in the generic compartment 1. mnxr145250 (EC 1.1.1.184, 1.1.1.2, 1.1.1.213, 1.1.1.51, 1.1.1.64), encoded by hsd17b3. Rhea 14981, 14982; KEGG R01838; MetaNetX MNXR145250.